One subsystem of AGORA2 Escherichia coli p0305293 3, a genome-scale metabolic model of Escherichia coli p0305293 3, version 2.01: 30 reactions and 22 genes.

- D-Arabinose 5-phosphate + H2O + Phosphoenolpyruvate <-> 3-Deoxy-D-manno-octulosonate 8-phosphate + phosphate in the cytosol. 3-deoxy-D-manno-octulosonic-acid 8-phosphate synthease, reversible (EC 2.5.1.55), encoded by ECP03052933_RS08545. MetaNetX MNXR3176.
- H2O + 3-Deoxy-D-manno-octulosonate 8-phosphate -> 3-Deoxy-D-manno-2-octulosonate + phosphate in the cytosol. 3-deoxy-manno-octulosonate-8-phosphatase (EC 3.1.3.45), encoded by ECP03052933_RS19720. MetaNetX MNXR3175.
- CTP + 3-Deoxy-D-manno-2-octulosonate -> CMP-3-deoxy-D-manno-octulosonate + Diphosphate in the cytosol. 3-deoxy-manno-octulosonate cytidylyltransferase (EC 2.7.7.38), encoded by ECP03052933_RS06960. MetaNetX MNXR69298.
- CMP-3-deoxy-D-manno-octulosonate + KDO-lipid IV(A) <-> CMP + H+ + KDO(2)-lipid IV(A) in the cytosol. 3-deoxy-D-manno-octulosonic acid transferase (EC 2.4.99.13), no gene assigned. MetaNetX MNXR3620.
- Dodecanoyl-ACP (n-C12:0ACP) + KDO(2)-lipid IV(A) -> acyl carrier protein + KDO(2)-lipid IV(A) with laurate in the cytosol. Endotoxin Synthesis (lauroyl transferase) (EC 2.3.1.-), encoded by ECP03052933_RS07690 or ECP03052933_RS12220 or ECP03052933_RS14875. MetaNetX MNXR37169.
- KDO(2)-lipid IV(A) with laurate + Myristoyl-ACP (n-C14:0ACP) -> acyl carrier protein + KDO(2)-lipid (A) in the cytosol. Endotoxin Synthesis (myristoyl transferase) (EC 2.3.1.-), no gene assigned. MetaNetX MNXR26675.
- ADP-L-glycero-D-manno-heptose + KDO(2)-lipid (A) -> ADP + H+ + heptosyl-kdo2-lipidA in the cytosol. heptosyltransferase I (LPS core synthesis) (EC 2.4.1.-), encoded by ECP03052933_RS21545. MetaNetX MNXR2941.
- ADP-L-glycero-D-manno-heptose + heptosyl-kdo2-lipidA -> ADP + H+ + heptosyl-heptosyl-kdo2-lipidA in the cytosol. heptosyltransferase II (LPS core synthesis) (EC 2.4.1.-), encoded by ECP03052933_RS21540. MetaNetX MNXR2942.
- ATP + heptosyl-heptosyl-kdo2-lipidA -> ADP + H+ + phospho-heptosyl-heptosyl-kdo2-lipidA in the cytosol. LPS heptose kinase I (LPS core synthesis) (EC 2.7.1.166), encoded by ECP03052933_RS21575. MetaNetX MNXR69227.
- ADP-L-glycero-D-manno-heptose + phospho-heptosyl-heptosyl-kdo2-lipidA -> ADP + H+ + heptosyl-phospho-heptosyl-heptosyl-kdo2-lipidA in the cytosol. heptosyltransferase III (LPS core synthesis) (EC 2.4.1.-), encoded by ECP03052933_RS21585. MetaNetX MNXR83108.
- ATP + heptosyl-phospho-heptosyl-heptosyl-kdo2-lipidA -> ADP + H+ + phospho-heptosyl-phospho-heptosyl-heptosyl-kdo2-lipidA in the cytosol. LPS heptose kinase II (LPS core synthesis) (EC 2.7.1.167), encoded by ECP03052933_RS21565. MetaNetX MNXR69228.
- CMP-3-deoxy-D-manno-octulosonate + phospho-heptosyl-phospho-heptosyl-heptosyl-kdo2-lipidA -> CMP + H+ + kdo-phospho-heptosyl-phospho-heptosyl-heptosyl-kdo2-lipidA in the cytosol. 3-deoxy-D-manno-octulosonic acid transferase III (LPS core biosynthesis) (EC 2.4.99.12), no gene assigned. MetaNetX MNXR69478.
- dTDP-L-rhamnose + kdo-phospho-heptosyl-phospho-heptosyl-heptosyl-kdo2-lipidA -> dTDP + H+ + inner core oligosaccharide lipid A (E coli) in the cytosol. rhamnosyltransferase I (LPS core biosynthesis) (EC 2.4.1.-), no gene assigned. MetaNetX MNXR94267.
- inner core oligosaccharide lipid A (E coli) + UDPglucose -> glucosyl-inner core oligosaccharide lipid A + H+ + UDP in the cytosol. glucosyltransferase I (LPS core synthesis) (EC 2.4.1.-), encoded by ECP03052933_RS21580. MetaNetX MNXR94192.
- glucosyl-inner core oligosaccharide lipid A + UDPglucose -> galactosyl-glucosyl-inner core oligosaccharide lipid A + H+ + UDP in the cytosol. galactosyltransferase I (LPS core synthesis) (EC 2.4.1.-), no gene assigned. MetaNetX MNXR69104.
- galactosyl-glucosyl-inner core oligosaccharide lipid A + UDPglucose -> glucosyl-galactosyl-glucosyl-inner core oligosaccharide lipid A + H+ + UDP in the cytosol. glucosyltransferase II (LPS core synthesis) (EC 2.4.1.-), encoded by ECP03052933_RS21570. MetaNetX MNXR69158.
- glucosyl-galactosyl-glucosyl-inner core oligosaccharide lipid A + UDPglucose -> glucosyl-glucosyl-galactosyl-glucosyl-inner core oligosaccharide lipid A + H+ + UDP in the cytosol. glucosyltransferase III (LPS core synthesis) (EC 2.4.1.-), no gene assigned. MetaNetX MNXR69159.
- ADP-L-glycero-D-manno-heptose + glucosyl-glucosyl-galactosyl-glucosyl-inner core oligosaccharide lipid A -> ADP + core oligosaccharide lipid A + H+ in the cytosol. heptosyltransferase IV (LPS core synthesis) (EC 2.4.1.56), encoded by ECP03052933_RS21555. MetaNetX MNXR83109.
- CMP-3-deoxy-D-manno-octulosonate + 2,3,23-Tetrakis(beta-hydroxymyristoyl)-D-glucosaminyl-1,6-beta-D-glucosamine 1,4-bisphosphate -> CMP + H+ + KDO-lipid IV(A) in the cytosol. 3-deoxy-D-manno-octulosonic acid transferase (EC 2.4.99.12), no gene assigned. MetaNetX MNXR3619.
- Sedoheptulose 7-phosphate <-> D-Glycero-D-manno-heptose 7-phosphate in the cytosol. sedoheptulose 7-phosphate isomerase (reversible) (EC 5.3.1.-), no gene assigned. MetaNetX MNXR19002.
- ATP + D-Glycero-D-manno-heptose 7-phosphate -> ADP + D-Glycero-D-manno-heptose 1,7-bisphosphate + H+ in the cytosol. D-glycero-D-manno-heptose 7-phosphate kinase (EC 2.7.1.167, 2.7.7.70), no gene assigned. MetaNetX MNXR58824.
- D-Glycero-D-manno-heptose 1,7-bisphosphate + H2O -> D-Glycero-D-manno-heptose 1-phosphate + phosphate in the cytosol. D-glycero-D-manno-heptose 1,7-bisphosphate phosphatase (EC 3.1.3.82, 3.1.3.83), encoded by ECP03052933_RS02715. MetaNetX MNXR2786.
- ATP + D-Glycero-D-manno-heptose 1-phosphate + H+ -> ADP-D-glycero-D-manno-heptose + Diphosphate in the cytosol. D-glycero-D-manno-hepose 1-phosphate adenyltransferase (EC 2.7.1.167, 2.7.7.70), no gene assigned. MetaNetX MNXR74523.
- ADP-D-glycero-D-manno-heptose -> ADP-L-glycero-D-manno-heptose in the cytosol. ADP-D-glycero-D-manno-heptose epimerase (EC 5.1.3.20), encoded by ECP03052933_RS21535. MetaNetX MNXR74422.
- dTDP-4-dehydro-6-deoxy-L-mannose(2-) + H+ + NADPH <-> dTDP-L-rhamnose + NADP+ in the cytosol. dTDP-4-dehydrorhamnose reductase, reversible (EC 1.1.1.133), encoded by ECP03052933_RS13225. MetaNetX MNXR69950.
- H2O + UDP-3-O-(3-hydroxytetradecanoyl)-N-acetylglucosamine -> Acetate + UDP-3-O-(3-hydroxytetradecanoyl)-D-glucosamine in the cytosol. UDP-3-O-acetylglucosamine deacetylase (EC 3.5.1.108), encoded by ECP03052933_RS02195. MetaNetX MNXR56025.
- (R)-3-Hydroxytetradecanoyl-[acyl-carrier protein] + UDP-3-O-(3-hydroxytetradecanoyl)-D-glucosamine -> acyl carrier protein + H+ + UDP-2,3-bis(3-hydroxytetradecanoyl)glucosamine in the cytosol. UDP-3-O-(3-hydroxymyristoyl)glucosamine acyltransferase (EC 2.3.1.191), encoded by ECP03052933_RS02605. MetaNetX MNXR38093.
- 2,3-Bis(3-hydroxytetradecanoyl)-beta-D-glucosaminyl 1-phosphate + UDP-2,3-bis(3-hydroxytetradecanoyl)glucosamine -> H+ + Lipid A Disaccharide + UDP in the cytosol. Lipid A disaccaride synthase (EC 2.4.1.182), encoded by ECP03052933_RS02620. MetaNetX MNXR55674.
- ATP + Lipid A Disaccharide -> ADP + H+ + 2,3,23-Tetrakis(beta-hydroxymyristoyl)-D-glucosaminyl-1,6-beta-D-glucosamine 1,4-bisphosphate in the cytosol. Tetraacyldisaccharide 4kinase (EC 2.7.1.130), encoded by ECP03052933_RS06945. MetaNetX MNXR5010.
- H2O + UDP-2,3-bis(3-hydroxytetradecanoyl)glucosamine -> 2 H+ + 2,3-Bis(3-hydroxytetradecanoyl)-beta-D-glucosaminyl 1-phosphate + UMP in the cytosol. UDP-sugar hydrolase (EC 3.6.1.45), encoded by ECP03052933_RS04605. MetaNetX MNXR5314.

Genes: ECP03052933_RS21535, ECP03052933_RS07690, ECP03052933_RS12220, ECP03052933_RS14875, ECP03052933_RS21580, ECP03052933_RS21570, ECP03052933_RS02715, ECP03052933_RS21575, ECP03052933_RS21565, ECP03052933_RS21545, ECP03052933_RS21540, ECP03052933_RS21585, ECP03052933_RS21555, ECP03052933_RS06960, ECP03052933_RS19720, ECP03052933_RS08545, ECP03052933_RS02620, ECP03052933_RS13225, ECP03052933_RS06945, ECP03052933_RS02605, ECP03052933_RS02195, ECP03052933_RS04605

Subsystem: Lipopolysaccharide biosynthesis